Sulfur relay system - Pseudarthrobacter sp. So.54
KEGG pathway psso04122
Organism: Pseudarthrobacter sp. So.54 (Prokaryotes > Bacteria > Actinomycetota > Pseudarthrobacter)
The steps and any description are KEGG's general ones. This genome's genes are matched to them by orthology.
Only part of this genome's gene assignments is listed here.
Class: Genetic Information Processing > Folding, sorting and degradation

Ubiquitin and ubiquitin-like proteins (Ubls) are signalling messengers that control many cellular functions, such as cell proliferation, apoptosis, and DNA repair. It is suggested that Ub-protein modification evolved from prokaryotic sulfurtransfer systems. Molybdenum cofactor (Moco) and thiamin are sulfur-containing cofactors whose biosynthesis includes a key sulfur transfer step that uses unique sulfur carrier proteins, MoaD and ThiS. Ubiquitin, MoaD, and ThiS are all structurally related proteins whose C-termini are activated through adenylation by homologous E1-like enzymes. s2T biosynthesis may share similar chemistry with Moco and thiamin synthesis. In Saccharomyces cerevisiae, Urm1 and Uba4 function as part of a ubl protein conjugation system, though they have sequence homology to bacterial sulfur-transfer enzymes and the ability to function in sulfur transfer.

Genes:
mnmA (ACOM2C_06975): tRNA-uridine 2-sulfurtransferase [K00566; EC 2.8.1.13]
